Monobactam biosynthesis in Lactiplantibacillus plantarum WCFS1
Subsystem of LPL_RA3 (Devlin-Moyer/macaw), a genome-scale metabolic model of Lactiplantibacillus plantarum WCFS1. It holds 5 reactions and 6 genes.

reaction | equation | compartment | EC | gene rule | PMID
R04198: 2,3,4,5-tetrahydrodipicolinate:NAD+ 4-oxidoreductase | H2O + NAD+ + 2,3,4,5-Tetrahydrodipicolinate <=> NADH + H+ + (2S,4S)-4-Hydroxy-2,3,4,5-tetrahydrodipicolinate | system | 1.17.1.8 | lp_1874 | -
R04199: 2,3,4,5-tetrahydrodipicolinate:NADP+ 4-oxidoreductase | H2O + NADP+ + 2,3,4,5-Tetrahydrodipicolinate <=> NADPH + H+ + (2S,4S)-4-Hydroxy-2,3,4,5-tetrahydrodipicolinate | system | 1.17.1.8 | lp_1874 | -
R10147: L-aspartate-4-semialdehyde hydro-lyase [adding pyruvate and cyclizing; (2S,4S)-4-hydroxy-2,3,4,5-tetrahydrodipicolinate-forming] | Pyruvate + L-Aspartate 4-semialdehyde <=> H2O + (2S,4S)-4-Hydroxy-2,3,4,5-tetrahydrodipicolinate | system | 4.3.3.7 | lp_3568 or lp_2685 or lp_2123 | -
R04364: Acetyl-CoA:L-2,3,4,5-tetrahydrodipicolinate N2-acetyltransferase | H2O + Acetyl-CoA + 2,3,4,5-Tetrahydrodipicolinate <=> CoA + N-Acetyl-L-2-amino-6-oxopimelate | system | 2.3.1.89, 2.3.1.- | lp_2264 | -
R06633: (S)-4-hydroxymandelate:oxygen 1-oxidoreductase | Oxygen + (S)-4-Hydroxymandelate <=> Hydrogen peroxide + 4-Hydroxyphenylglyoxylate | system | 1.1.3.46 | lp_3586 | -

Genes: lp_1874, lp_2264, lp_3586, lp_3568, lp_2685, lp_2123